A KEGG organism pathway
Organism: Arthrobacter sp. ATA002 (Prokaryotes > Bacteria > Actinomycetota > Arthrobacter)
Genes are placed on KEGG's reference pathway by orthology. The organism may not use every step.
Only part of this genome's gene assignments is listed here.

Genes
mnmA (OL239_05870): tRNA-uridine 2-sulfurtransferase [K00566; EC 2.8.1.13]
moaC (OL239_14025): cyclic pyranopterin monophosphate synthase [K03637; EC 4.6.1.17]
moeB (OL239_05635): sulfur-carrier protein adenylyltransferase/sulfurtransferase [K21147; EC 2.7.7.80, 2.7.7.-, 2.8.1.11, 2.8.1.-]

The pathway described above: Sulfur relay system - Arthrobacter sp. ATA002
KEGG pathway arta04122
Class: Genetic Information Processing > Folding, sorting and degradation

Ubiquitin and ubiquitin-like proteins (Ubls) are signalling messengers that control many cellular functions, such as cell proliferation, apoptosis, and DNA repair. It is suggested that Ub-protein modification evolved from prokaryotic sulfurtransfer systems. Molybdenum cofactor (Moco) and thiamin are sulfur-containing cofactors whose biosynthesis includes a key sulfur transfer step that uses unique sulfur carrier proteins, MoaD and ThiS. Ubiquitin, MoaD, and ThiS are all structurally related proteins whose C-termini are activated through adenylation by homologous E1-like enzymes. s2T biosynthesis may share similar chemistry with Moco and thiamin synthesis. In Saccharomyces cerevisiae, Urm1 and Uba4 function as part of a ubl protein conjugation system, though they have sequence homology to bacterial sulfur-transfer enzymes and the ability to function in sulfur transfer.
